Polycyclic aromatic hydrocarbon degradation in Burkholderia pseudomallei (strain 668)
Subsystem of Path2Models BMID000000141060, a genome-scale metabolic model of Burkholderia pseudomallei (strain 668). It holds 7 reactions and 9 genes.
The model assigns no subsystems; reactions are grouped by the KEGG pathway of their KEGG reaction, so a group may be only a fragment of its pathway. Arrows are two-way because the pipeline did not curate directions.

- 2 H(+) + 3-carboxy-cis,cis-muconate(3-) <=> 3,4-dihydroxybenzoate + dioxygen in the intracellular. Protocatechuate:oxygen 3,4-oxidoreductase (decyclizing) (EC 1.13.11.3), encoded by BURPS668_A1845 or BURPS668_A1846 or MetaCyc_GJ9C_5786_MONOMER or MetaCyc_GJ9C_5787_MONOMER.
- H2O + 9,10-epoxy-9,10-dihydrophenanthrene + NAD(+) <=> H(+) + NADH(2-) + phenanthrene + dioxygen in the intracellular. phenanthrene 9,10-monooxygenase (EC 1.14.13.-), encoded by BURPS668_0895 or BURPS668_A2456 or BURPS668_A3181.
- H2O + 1-phenanthrol + NAD(+) <=> H(+) + NADH(2-) + phenanthrene + dioxygen in the intracellular. R05655 (EC 1.14.13.-), encoded by BURPS668_0895 or BURPS668_A2456 or BURPS668_A3181.
- H2O + 1,2-epoxy-1,2-dihydrophenanthrene + NAD(+) <=> H(+) + NADH(2-) + phenanthrene + dioxygen in the intracellular. phenanthrene 1,2-monooxygenase (EC 1.14.13.-), encoded by BURPS668_0895 or BURPS668_A2456 or BURPS668_A3181.
- 1-phenanthrol + CH3-R <=> L-argininium(1+) + 1-methoxyphenanthrene in the intracellular. R05657 (EC 2.1.1.-), encoded by BURPS668_0519 or BURPS668_A1839.
- CH3-R + 1-Hydroxy-6-methoxypyrene <=> 1,6-Dimethoxypyrene + L-argininium(1+) in the intracellular. R09180 (EC 2.1.1.-), encoded by BURPS668_0519 or BURPS668_A1839.
- H(+) + S-adenosyl-L-homocysteine + 1-Methoxypyrene <=> S-adenosyl-L-methionine + 1-Hydroxypyrene in the intracellular. R09177 (EC 2.1.1.-), encoded by BURPS668_0519 or BURPS668_A1839.